SRR9206305.asm1 (Gibbons-Lab/2021_microbiome_course_data): Oxidoreduction of electron transfer metabolites
Organism: an organism or community that the file does not name
3 reactions and 4 genes.
The model file names no subsystems; reactions are grouped by the subsystem or pathway that their identifiers have in BiGG, VMH, KEGG or MetaCyc, so a group may be only a fragment of its pathway.

1. FNRR3
   Oxidized ferredoxin + Hydrogen → Reduced ferredoxin + 2 H+  (cytosol)
   Genes: k141_217_16 or k141_65_9

2. NADH dehydrogenase (ubiquinone-8 & 3.5 protons), EC 1.6.5.3
   4.5 H+ [cytosol] + NADH [cytosol] + Ubiquinone-8 [cytosol] → 3.5 H+ [extracellular space] + NAD+ [cytosol] + Ubiquinol-8 [cytosol]
   Genes: k141_217_15 and k141_217_16 and k141_217_17

3. Succinyl-coA reductase (NADPH), EC 1.2.1.76
   H+ + NADPH + Succinyl-CoA ⇌ CoA + NADP+ + Succinic semialdehyde  (cytosol)